MetaCyc:purine deoxyribonucleosides salvage in an organism or community that the file does not name
Subsystem of Model Exported from COBRA Toolbox (emilpaulitz/PCM), a genome-scale metabolic model of an organism or community that the file does not name. It holds 4 reactions and 4 genes.

- Adenosine 5-triphosphate + dADP + 0.00284732 prot_G01439 → Adenosine 5-diphosphate + dATP in the chloroplast. ATP:dADP phosphotransferase (EC 2.7.4.6), encoded by ATws_4_5G61690. Rhea 27674, 27675; KEGG R01137; MetaNetX MNXR101940.
- Adenosine 5-triphosphate + H+, proton + dGDP + 0.00342846 prot_O49203 → Adenosine 5-diphosphate + dGTP in the chloroplast. ATP:dGDP phosphotransferase (EC 2.7.4.6), encoded by At4g11010. Rhea 27690, 27691; KEGG R01857; MetaNetX MNXR96118.
- Adenosine 5-triphosphate + H+, proton + dGDP + 0.00343365 prot_Q8LAH8 → Adenosine 5-diphosphate + dGTP in the chloroplast. ATP:dGDP phosphotransferase (EC 2.7.4.6), encoded by At4g23900. Rhea 27690, 27691; KEGG R01857; MetaNetX MNXR96118.
- Adenosine 5-triphosphate + H+, proton + dGDP + 0.00340394 prot_O64903 → Adenosine 5-diphosphate + dGTP in the chloroplast. ATP:dGDP phosphotransferase (EC 2.7.4.6), encoded by At5g63310. Rhea 27690, 27691; KEGG R01857; MetaNetX MNXR96118.